One subsystem of Path2Models BMID000000142411, a genome-scale metabolic model of Listeria monocytogenes serotype 1/2a (strain 10403S): 2 reactions and 3 genes.
The model assigns no subsystems; reactions are grouped by the KEGG pathway of their KEGG reaction, so a group may be only a fragment of its pathway. Arrows are two-way because the pipeline did not curate directions.

1. L-tyrosine:2-oxoglutarate aminotransferase, EC 2.6.1.1, 2.6.1.5, 2.6.1.57, 2.6.1.9
   2-oxoglutarate + L-tyrosine zwitterion <-> 3-(4-hydroxyphenyl)pyruvate + L-glutamate  (intracellular)
   Genes: LMRG_01044 or LMRG_01072

2. Prephenate:NAD+ oxidoreductase(decarboxylating), EC 1.3.1.12, 1.3.1.43, 1.3.1.52
   prephenate + NAD(+) <-> NADH(2-) + CO(2) + 3-(4-hydroxyphenyl)pyruvate  (intracellular)
   Genes: LMRG_01071

Genes: LMRG_01044, LMRG_01072, LMRG_01071

Subsystem: Novobiocin biosynthesis